# Nonribosomal peptide structures - Ligilactobacillus salivarius JCM1046
KEGG pathway lsj01054
Organism: Ligilactobacillus salivarius JCM1046 (Prokaryotes > Bacteria > Bacilli > Ligilactobacillus)
Genes are placed on KEGG's reference pathway by orthology. The organism may not use every step.
Class: Metabolism > Metabolism of terpenoids and polyketides

Genes:
racX (LSJ_0021): Aspartate racemase [K01779; EC 5.1.1.13]
